450.90 (emmamglass/PATHGENN): Steroid degradation
Organism: Legionella longbeachae
3 reactions and 2 genes.
The model file names no subsystems; reactions are grouped by the subsystem or pathway that their identifiers have in BiGG, VMH, KEGG or MetaCyc, so a group may be only a fragment of its pathway.
Gene identifiers with a prefix, such as kbs:EPA93_33540, appear to be sequence matches in KEGG and can belong to other species.

reaction | equation | compartment | EC | gene rule | PMID
rxn16758_c: Cholesterol:Nad+ 3-Oxidoreductase | Cholesterol + NAD <=> Cholestenone + NADH + H+ | cytosol | 1.1.1.145, 5.3.3.1 | kbs:EPA93_33540 | -
rxn16803_c: epiandrosterone:NAD+ oxidoreductase | Epiandrosterone + NAD <=> Androstanedione + NADH + H+ | cytosol | 1.1.1.51 | lcj:NCTC11976_00397 | -
rxn16804_c: Dehydroepiandrosterone:Nad+ Oxidoreductase | NAD + DHA <=> 5-Androstene-3,17-dione + NADH + H+ | cytosol | 1.1.1.145, 1.1.1.51 | lcj:NCTC11976_00397 | -

Genes: kbs:EPA93_33540, lcj:NCTC11976_00397